A KEGG organism pathway
Organism: Trichoderma reesei QM6a (Eukaryotes > Fungi > Ascomycetes > Sordariomycetes)
The steps and any description are KEGG's general ones. This genome's genes are matched to them by orthology.

## Genes
- rpb2 (TRIREDRAFT_79225): beta subunit of DNA-directed RNA polymerase [K03010; EC 2.7.7.6]
- TRIREDRAFT_79315: hypothetical protein [K03006; EC 2.7.7.6]
- TRIREDRAFT_78726: hypothetical protein [K03011]
- TRIREDRAFT_74444: hypothetical protein [K03008]
- TRIREDRAFT_65640: hypothetical protein [K03012]
- TRIREDRAFT_63547: hypothetical protein [K03015]
- TRIREDRAFT_81043: hypothetical protein [K03017]
- TRIREDRAFT_22496: hypothetical protein [K03021; EC 2.7.7.6]
- TRIREDRAFT_76710: hypothetical protein [K03018; EC 2.7.7.6]
- TRIREDRAFT_102676: hypothetical protein [K03020]
- TRIREDRAFT_105191: hypothetical protein [K03027]
- TRIREDRAFT_63038: RNA polymerase III subunit [K03023]
- TRIREDRAFT_119530: hypothetical protein [K03026]
- TRIREDRAFT_104132: hypothetical protein [K14721]
- TRIREDRAFT_4040: hypothetical protein [K03025]
- TRIREDRAFT_102640: hypothetical protein [K03024]
- TRIREDRAFT_5064: hypothetical protein [K03022]
- TRIREDRAFT_110628: hypothetical protein [K25304]
- TRIREDRAFT_109833: hypothetical protein [K03019]
- TRIREDRAFT_123220: hypothetical protein [K03002; EC 2.7.7.6]
- TRIREDRAFT_6015: hypothetical protein [K02999; EC 2.7.7.6]
- TRIREDRAFT_55660: hypothetical protein [K03000]
- TRIREDRAFT_81742: hypothetical protein [K03004]
- TRIREDRAFT_5164: hypothetical protein [K03005]
- TRIREDRAFT_55185: hypothetical protein [K03013]
- TRIREDRAFT_61815: hypothetical protein [K03014]
- TRIREDRAFT_104015: hypothetical protein [K03016]
- TRIREDRAFT_102976: hypothetical protein [K03009]
- TRIREDRAFT_64752: hypothetical protein [K03007]

This pathway is RNA polymerase - Trichoderma reesei QM6a.
KEGG pathway tre03020
Class: Genetic Information Processing > Transcription
